One subsystem of GCA_006742065.1 (dienerlab/2026_strain_course), a genome-scale metabolic model of an organism or community that the file does not name: 4 reactions and 4 genes.

1. (S)-malate:NAD+ oxidoreductase (decarboxylating), EC 1.1.1.38
   NAD + L-Malate -> CO2 + Pyruvate + NADH  (cytosol)
   Genes: AP019716_1_3501

2. oxaloacetate carboxy-lyase (pyruvate-forming), EC 1.1.1.40
   H+ + Oxaloacetate -> CO2 + Pyruvate  (cytosol)
   Genes: AP019716_1_1164 or AP019716_1_3394 or AP019716_1_3501

3. Acetaldehyde:NADP+ oxidoreductase, EC 1.2.1.4
   H2O + NADP + Acetaldehyde -> 2 H+ + NADPH + Acetate  (cytosol)
   Genes: AP019716_1_2358

4. 6-Oxohexanoate:NADP oxidoreductase, EC 1.2.1.4
   H2O + NADP + 6-Oxohexanoate <-> 2 H+ + NADPH + Adipate  (cytosol)
   Genes: AP019716_1_2358

Genes: AP019716_1_3501, AP019716_1_1164, AP019716_1_3394, AP019716_1_2358

Subsystem: L-carnitine degradation III